One subsystem of Salmonella_SEED_model (hariszaf/Salmonella-infantis-GEM), a genome-scale metabolic model of an organism or community that the file does not name: 15 reactions and 28 genes.
The model file names no subsystems; reactions are grouped by the subsystem or pathway that their identifiers have in BiGG, VMH, KEGG or MetaCyc, so a group may be only a fragment of its pathway.

- NAD + Glycerate <-> NADH + H+ + Tartronate semialdehyde in the cytosol_0. Glycerate NAD plus oxidoreductase (EC 1.1.1.60), encoded by (fig|6666666.963724.peg.2309 or fig|6666666.963724.peg.4026) or (fig|6666666.963724.peg.4026 or fig|6666666.963724.peg.2309).
- Hydroxypyruvate <-> Tartronate semialdehyde in the cytosol_0. hydroxypyruvate aldose ketose isomerase (EC 5.3.1.22), encoded by fig|6666666.963724.peg.4025.
- NADP + Glycerate <-> NADPH + H+ + Tartronate semialdehyde in the cytosol_0. Glycerate NADP plus oxidoreductase (EC 1.1.1.60), encoded by (fig|6666666.963724.peg.2309 or fig|6666666.963724.peg.4026) or (fig|6666666.963724.peg.2309 or fig|6666666.963724.peg.4026).
- Isocitrate <-> Succinate + Glyoxalate in the cytosol_0. isocitrate glyoxylate lyase succinate forming (EC 4.1.3.1), encoded by fig|6666666.963724.peg.3852.
- 2 Glyoxalate + H+ -> CO2 + Tartronate semialdehyde in the cytosol_0. glyoxylate carboxy lyase dimerizing tartronate semialdehyde forming (EC 4.1.1.47), encoded by fig|6666666.963724.peg.4024.
- 4-Hydroxy-2-oxoglutarate <-> Pyruvate + Glyoxalate in the cytosol_0. 4 hydroxy 2 oxoglutarate glyoxylate lyase pyruvate forming (EC 4.1.3.16, 4.1.3.42), encoded by ((fig|6666666.963724.peg.3784 or fig|6666666.963724.peg.4586) and fig|6666666.963724.peg.4586) or fig|6666666.963724.peg.4586.
- CO2 + 2-Hydroxy-3-oxoadipate <-> 2-Oxoglutarate + Glyoxalate + H+ in the cytosol_0. 2 oxoglutarate glyoxylate succinaldehydetransferase decarboxylating (EC 2.2.1.5), encoded by fig|6666666.963724.peg.3624.
- Tartrate -> H2O + Oxaloacetate in the cytosol_0. R tartrate hydro lyase oxaloacetate forming (EC 4.2.1.32), encoded by (fig|6666666.963724.peg.1287 or fig|6666666.963724.peg.4475) or (fig|6666666.963724.peg.4476 or fig|6666666.963724.peg.1286).
- L-erythro-3-Methylmalyl-CoA <-> H2O + Mesaconyl-CoA in the cytosol_0. rxn03440 (EC 4.2.1.148), encoded by fig|6666666.963724.peg.2861 or fig|6666666.963724.peg.3265 or fig|6666666.963724.peg.2860.
- ATP + CoA + Oxalate <-> PPi + AMP + Oxalyl-CoA in the cytosol_0. Oxalate:CoA ligase (AMP-forming) (EC 6.2.1.8), encoded by fig|6666666.963724.peg.4526.
- H2O + 10-Formyltetrahydrofolate -> Formate + H+ + Tetrahydrofolate in the cytosol_0. 10-Formyltetrahydrofolate amidohydrolase (EC 3.5.1.10), encoded by fig|6666666.963724.peg.4379.
- NAD + Formate -> NADH + CO2 in the cytosol_0. Formate:NAD+ oxidoreductase (EC 1.17.1.9, 1.2.1.2), encoded by fig|6666666.963724.peg.2592 or (fig|6666666.963724.peg.2594 or fig|6666666.963724.peg.2595) or fig|6666666.963724.peg.2593 or (fig|6666666.963724.peg.29 or fig|6666666.963724.peg.30) or fig|6666666.963724.peg.32 or fig|6666666.963724.peg.31.
- NAD + Glycine + Tetrahydrofolate <-> NADH + CO2 + NH3 + 5-10-Methylenetetrahydrofolate in the cytosol_0. glycine synthase (EC 1.4.4.2, 1.8.1.4, 2.1.2.10), encoded by fig|6666666.963724.peg.2769.
- H2O + 2-Phosphoglycolate -> Phosphate + Glycolate in the cytosol_0. 2-Phosphoglycolate phosphohydrolase (EC 3.1.3.18), encoded by fig|6666666.963724.peg.943.
- NAD + 1,2-Ethanediol <-> NADH + H+ + Glycolaldehyde in the cytosol_0. 1 2 Ethanediol NAD plus oxidoreductase (EC 1.1.1.77), encoded by fig|6666666.963724.peg.1225.

Subsystem: Glyoxylate and dicarboxylate metabolism